L-glutamate degradation V (via hydroxyglutarate) in an organism or community that the file does not name
Subsystem of SRR22360824_bin.10 (ParkinsonLab/Chicken_microbiome), a genome-scale metabolic model of an organism or community that the file does not name. It holds 25 reactions and 6 genes.

- Acetate + Butyryl-CoA <-> Acetyl-CoA + Butyrate in the cytosol. Butanoyl-CoA:acetate CoA-transferase (EC 2.8.3.8), encoded by k141_204226_4132_2846.
- 2 Acetyl-CoA <-> CoA + Acetoacetyl-CoA in the cytosol. Acetyl-CoA:acetyl-CoA C-acetyltransferase (EC 2.3.1.16, 2.3.1.9), encoded by k141_117222_11094_12245.
- NAD + (S)-3-Hydroxybutyryl-CoA <-> H+ + NADH + Acetoacetyl-CoA in the cytosol. (S)-3-Hydroxybutanoyl-CoA:NAD+ oxidoreductase (EC 1.1.1.35), no gene assigned.
- Acetyl-CoA + Butyryl-CoA <-> CoA + 3-Oxohexanoyl-CoA in the cytosol. butanoyl-CoA:acetyl-CoA C-butanoyltransferase (EC 2.3.1.9, 2.3.1.16), encoded by k141_117222_11094_12245 or k141_52330_5549_4359 or k141_52330_4330_3146 or k141_97596_1155_2339.
- NAD + (S)-Hydroxyhexanoyl-CoA <-> H+ + NADH + 3-Oxohexanoyl-CoA in the cytosol. (S)-Hydroxyhexanoyl-CoA:NAD+ oxidoreductase (EC 1.1.1.35), no gene assigned.
- (S)-3-Hydroxybutyryl-CoA <-> H2O + Crotonyl-CoA in the cytosol. (S)-3-Hydroxybutanoyl-CoA hydro-lyase (EC 4.2.1.55), encoded by k141_117222_10212_11003.
- (R)-3-Hydroxybutanoyl-CoA <-> H2O + Crotonyl-CoA in the cytosol. (3R)-3-Hydroxybutanoyl-CoA hydro-lyase (EC 4.2.1.55), encoded by k141_117222_10212_11003.
- H2O + H+ + Crotonyl-CoA <-> 3-Hydroxybutanoyl-CoA in the cytosol. rxn03874 (EC 4.2.1.55), encoded by k141_117222_10212_11003.
- NAD + (S)-3-Hydroxyhexadecanoyl-CoA <-> H+ + NADH + 3-Oxopalmitoyl-CoA in the cytosol. (S)-3-Hydroxyhexadecanoyl-CoA:NAD+ oxidoreductase (EC 1.1.1.35), no gene assigned.
- NAD + (S)-3-Hydroxydodecanoyl-CoA <-> H+ + NADH + 3-Oxododecanoyl-CoA in the cytosol. (S)-3-Hydroxydodecanoyl-CoA:NAD+ oxidoreductase (EC 1.1.1.35), no gene assigned.
- NAD + (S)-Hydroxydecanoyl-CoA <-> H+ + NADH + 3-Oxodecanoyl-CoA in the cytosol. (S)-Hydroxydecanoyl-CoA:NAD+ oxidoreductase (EC 1.1.1.35), no gene assigned.
- NAD + (S)-Hydroxyoctanoyl-CoA <-> H+ + NADH + 3-Oxooctanoyl-CoA in the cytosol. (S)-Hydroxyoctanoyl-CoA:NAD+ oxidoreductase (EC 1.1.1.35), no gene assigned.
- NAD + 3alpha,7alpha,24-Trihydroxy-5beta-cholestanoyl-CoA <-> H+ + NADH + 3alpha,7alpha-Dihydroxy-5beta-24-oxocholestanoyl-CoA in the cytosol. 3alpha,7alpha,24-trihydroxy-5beta-cholestanoyl-CoA:NAD+ oxidoreductase (EC 1.1.1.35), no gene assigned.
- NAD + 3alpha,7alpha,12alpha,24-Tetrahydroxy-5beta-cholestanoyl-CoA <-> H+ + NADH + 3alpha,7alpha,12alpha-Trihydroxy-5beta-24-oxocholestanoyl-CoA in the cytosol. 3alpha,7alpha,12alpha,24-tetrahydroxy-5beta-cholestanoyl-CoA:NAD+ oxidoreductase (EC 1.1.1.35), no gene assigned.
- NAD + (24R,25R)-3alpha,7alpha,12alpha,24-Tetrahydroxy-5beta-cholestan-26- oyl-CoA <-> H+ + NADH + 3alpha,7alpha,12alpha-Trihydroxy-5beta-24-oxocholestanoyl-CoA in the cytosol. 3alpha,7alpha,12alpha,24-tetrahydroxy-5beta-cholestanoyl-CoA:NAD+ oxidoreductase (EC 1.1.1.35), no gene assigned.
- NAD + (Hydroxymethylphenyl)succinyl-CoA <-> H+ + NADH + Benzoylsuccinyl-CoA in the cytosol. (3S)-3-Hydroxyacyl-CoA:NAD+ oxidoreductase (EC 1.1.1.35), no gene assigned.
- H+ + NADH + 3-Oxoadipyl-CoA -> NAD + (3S)-3-Hydroxyadipyl-CoA in the cytosol. (S)-3-hydroxyacyl-CoA:NAD+ oxidoreductase (EC 1.1.1.35), no gene assigned.
- NAD + (S)-3-Hydroxyacyl-CoA <-> H+ + NADH + 3-Oxoacyl-CoA in the cytosol. (3S)-3-Hydroxyacyl-CoA:NAD+ oxidoreductase (EC 1.1.1.35), no gene assigned.
- H+ + NADH + 3-Oxotetradecanoyl-CoA -> NAD + (S)-3-Hydroxytetradecanoyl-CoA in the cytosol. (S)-3-Hydroxytetradecanoyl-CoA:NAD+ oxidoreductase (EC 1.1.1.35), no gene assigned.
- NAD + 3-Hydroxy-OPC8-CoA <-> H+ + NADH + 3-Oxo-OPC8-CoA in the cytosol. rxn07680 (EC 1.1.1.35), no gene assigned.
- NAD + 3-Hydroxy-OPC6-CoA <-> H+ + NADH + 3-Oxo-OPC6-CoA in the cytosol. rxn07684 (EC 1.1.1.35), no gene assigned.
- NAD + 3-Hydroxy-OPC4-CoA <-> H+ + NADH + 3-Oxo-OPC4-CoA in the cytosol. rxn07688 (EC 1.1.1.35), no gene assigned.
- NAD + 3-Hydroxy-5-methylhex-4-enoyl-CoA <-> H+ + NADH + 5-Methyl-3-oxo-4-hexenoyl-CoA in the cytosol. 3-hydroxy-5-methylhex-4-enoyl-CoA:NAD+ oxidoreductase (EC 1.1.1.35), no gene assigned.
- NAD + (S)-3-Hydroxyoctadecanoyl-CoA -> H+ + NADH + 3-Oxostearoyl-CoA in the cytosol. 3-hydroxyacyl-CoA dehydrogenase (3-oxooctadecanoyl-CoA) (EC 1.1.1.35), no gene assigned.
- NAD + (2R)-3-hydroxy-2-methylpropanoate <-> H+ + NADH + (2S)-2-methyl-3-oxopropanoate in the cytosol. 3-Hydroxy-2-methylpropanoate:NAD+ oxidoreductase (EC 1.1.1.35), no gene assigned.